MGYG000309618.gff (ParkinsonLab/ChickenGIT_modeling): 3-chlorotoluene degradation II
Organism: an organism or community that the file does not name
8 reactions and 3 genes.

1. 4-hydroxybenzaldehyde:NAD+ oxidoreductase, EC 1.2.1.28
   H2O + NAD + p-Hydroxybenzaldehyde <=> 2 H+ + NADH + 4-Hydroxybenzoate  (cytosol)
   Genes: MGYG000309618_13_11636_13102

2. Benzaldehyde:NAD+ oxidoreductase, EC 1.2.1.28
   H2O + NAD + Benzaldehyde <=> 2 H+ + NADH + Benzoate  (cytosol)
   Genes: MGYG000309618_13_11636_13102

3. Phenylethylalcohol:NAD+ oxidoreductase, EC 1.1.1.1
   NAD + 2-phenylethanol <=> H+ + NADH + alpha-Tolualdehyde  (cytosol)
   Genes: MGYG000309618_13_15826_16908

4. 4-Hydroxyphenylethanol:NAD+ oxidoreductase, EC 1.1.1.1
   NAD + Tyrosol <=> H+ + NADH + 4-Hydroxyphenylacetaldehyde  (cytosol)
   Genes: MGYG000309618_13_15826_16908

5. p-Methylbenzaldehyde:NADP+ oxidoreductase, EC 1.2.1.7
   H2O + NADP + p-Tolualdehyde <=> 2 H+ + NADPH + Toluate  (cytosol)
   Genes: MGYG000309618_13_11636_13102 or MGYG000309618_1_1423_173

6. rxn03934, EC 1.2.1.7
   H2O + NADP + o-Tolualdehyde <=> 2 H+ + NADPH + o-Toluate  (cytosol)
   Genes: MGYG000309618_13_11636_13102 or MGYG000309618_1_1423_173

7. rxn03935, EC 1.2.1.7
   H2O + NADP + m-Tolualdehyde <=> 2 H+ + NADPH + m-toluate  (cytosol)
   Genes: MGYG000309618_13_11636_13102 or MGYG000309618_1_1423_173

8. 3-hydroxybenzaldehyde:NAD+ oxidoreductase, EC 1.2.1.28
   H2O + NAD + 3-Hydroxybenzaldehyde <=> 2 H+ + NADH + 3-Hydroxybenzoate  (cytosol)
   Genes: MGYG000309618_13_11636_13102

Genes: MGYG000309618_13_11636_13102, MGYG000309618_13_15826_16908, MGYG000309618_1_1423_173